Lactobacillus similis DSM 23365 = JCM 2765 (Tjmoutinho/Lactobacillus): Ubiquinone and other terpenoid-quinone biosynthesis
Organism: Secundilactobacillus similis DSM 23365 = JCM 2765
7 reactions and 10 genes.
The model file names no subsystems; reactions are grouped by the subsystem or pathway that their identifiers have in BiGG, VMH, KEGG or MetaCyc, so a group may be only a fragment of its pathway.

reaction | equation | compartment | EC | gene rule | PMID
rxn00527_c: L-Tyrosine:2-oxoglutarate aminotransferase | 2-Oxoglutarate + L-Tyrosine ⇌ L-Glutamate + p-hydroxyphenylpyruvate | cytosol | 2.6.1.1, 2.6.1.5, 2.6.1.57 | (1423804_._3_._peg_._1447 or 1423804_._3_._peg_._1694 or 1423804_._3_._peg_._1996 or 1423804_._3_._peg_._2171 or 1423804_._3_._peg_._2172 or 1423804_._3_._peg_._2448 or 1423804_._3_._peg_._375 or 1423804_._3_._peg_._4035 or 1423804_._3_._peg_._92) or 1423804_._3_._peg_._3193 | -
rxn03893_c: all-trans-octaprenyl-diphosphate:4-hydroxybenzoate 3-octaprenyltransferase | 4-Hydroxybenzoate + Farnesylfarnesylgeraniol → PPi + H+ + 3-Octaprenyl-4-hydroxybenzoate | cytosol | 2.5.1.-, 2.5.1.39 | - | -
rxn03393_c: 3-octaprenyl-4-hydroxybenzoate carboxy-lyase | H+ + 3-Octaprenyl-4-hydroxybenzoate → CO2 + 2-Octaprenylphenol | cytosol | 4.1.1.- | - | -
rxn03397_c | S-Adenosyl-L-methionine + 2-Octaprenyl-6-methoxy-1,4-benzoquinone → S-Adenosyl-homocysteine + H+ + 2-Octaprenyl-3-methyl-6-methoxy-1,4-benzoquinone | cytosol | 2.1.1.201 | - | -
rxn04139_c: 2-Octaprenyl-3-methyl-6-methoxy-1,4-benzoquinone ,NADPH2:oxygen oxidoreductase | NADPH + O2 + H+ + 2-Octaprenyl-3-methyl-6-methoxy-1,4-benzoquinone → H2O + NADP + 2-Octaprenyl-3-methyl-5-hydroxy-6-methoxy-1,4-benzoquinone | cytosol | 1.14.13.- | - | -
rxn11946_c: 3-demethylubiquinone-9 3-o-methyltransferase | S-Adenosyl-L-methionine + 2-Octaprenyl-3-methyl-5-hydroxy-6-methoxy-1,4-benzoquinone → S-Adenosyl-homocysteine + H+ + Ubiquinone-8 | cytosol | 2.1.1.64 | - | -
rxn03395_c: S-adenosyl-L-methionine:3-(all-trans-octaprenyl)benzene-1,2-diol 2-O-methyltransferase | S-Adenosyl-L-methionine + 2-Octaprenyl-6-hydroxyphenol → S-Adenosyl-homocysteine + H+ + 2-Octaprenyl-6-methoxyphenol | cytosol | 2.1.1.222 | - | -